Bordetella_pertussis_Tohama_I_SEED_model (yw595/SEED): genome-scale metabolic model of Bordetella pertussis Tohama I
File Seed257313.1.xml in the GitHub repository yw595/SEED.

The model has 1191 reactions, 1142 metabolites and 804 genes. Metabolites by compartment: cytosol 981, extracellular 161.

Subsystems (reactions, genes):
- Reactions with no subsystem: 637, 330
- Exchange and demand reactions: 81, 0
- Fatty Acid Biosynthesis FASII: 40, 16
- pyrimidine conversions: 16, 9
- Folate Biosynthesis: 16, 12
- Methionine Biosynthesis: 14, 11
- Branched-Chain Amino Acid Biosynthesis: 14, 17
- TCA Cycle: 14, 18
- KDO2-Lipid A biosynthesis: 13, 12
- Heme and Siroheme Biosynthesis: 12, 9
- De Novo Purine Biosynthesis: 11, 11
- NAD and NADP cofactor biosynthesis global: 11, 10
- Isoleucine degradation: 10, 35
- Purine conversions: 10, 10
- Coenzyme A Biosynthesis: 10, 9
- Arginine Biosynthesis: 9, 13
- Pyridoxin (Vitamin B6) Biosynthesis: 9, 7
- Mevalonate Branch of Isoprenoid Biosynthesis: 9, 7
- Histidine Biosynthesis: 9, 11
- Leucine Degradation and HMG-CoA Metabolism: 9, 15
- Tryptophan synthesis: 9, 8
- Ubiquinone Biosynthesis: 8, 9
- Riboflavin, FMN and FAD metabolism: 8, 6
- Valine degradation: 8, 28
- Common Pathway For Synthesis of Aromatic Compounds (DAHP synthase to chorismate): 7, 9
- Methylcitrate cycle: 6, 8
- Arginine and Ornithine Degradation: 6, 7
- Glycerol and Glycerol-3-phosphate Uptake and Utilization: 6, 4
- n-Phenylalkanoic acid degradation: 6, 11
- Glutamine, Glutamate, Aspartate and Asparagine Biosynthesis: 6, 9
- Thiamin biosynthesis: 6, 6
- Lysine Biosynthesis DAP Pathway: 6, 7
- Glycolysis and Gluconeogenesis: 5, 6
- Proline Synthesis: 5, 5
- MLST: 5, 7
- Acetyl-CoA fermentation to Butyrate: 4, 5
- Pentose phosphate pathway: 4, 3
- Sialic Acid Metabolism: 4, 3
- dTDP-rhamnose synthesis: 4, 5
- Formaldehyde assimilation: Ribulose monophosphate pathway: 4, 3
- Methylglyoxal Metabolism: 4, 5
- Pyruvate metabolism I: anaplerotic reactions, PEP: 4, 6
- LOS core oligosaccharide biosynthesis: 4, 3
- Catechol branch of beta-ketoadipate pathway: 4, 8
- Pyruvate Alanine Serine Interconversions: 4, 4
- Biotin biosynthesis: 4, 5
- Threonine and Homoserine Biosynthesis: 4, 5
- Butanol Biosynthesis: 3, 24
- Pyruvate metabolism II: acetyl-CoA, acetogenesis from pyruvate: 3, 6
- Inositol catabolism: 3, 5
- Polyamine Metabolism: 3, 2
- Isoprenoid Biosynthesis: 3, 2
- Serine Biosynthesis: 3, 8
- Alanine biosynthesis: 3, 5
- Glycine cleavage system: 3, 4
- Inorganic Sulfur Assimilation: 3, 4
- Proline, 4-hydroxyproline uptake and utilization: 3, 2
- Glyoxylate bypass: 3, 6
- Coenzyme B12 biosynthesis: 3, 1
- Macromolecule biosynthesis: 3, 106
- Fermentations: Mixed acid: 2, 2
- Protocatechuate branch of beta-ketoadipate pathway: 2, 2
- Pyrimidine utilization: 2, 1
- Protection from Reactive Oxygen Species: 2, 3
- Phenylalanine and Tyrosine Branches from Chorismate: 2, 1
- D-galactarate, D-glucarate and D-glycerate catabolism: 2, 2
- Respiratory dehydrogenases 1: 2, 4
- Choline and Betaine Uptake and Betaine Biosynthesis: 2, 1
- Carotenoids: 2, 2
- One-carbon metabolism by tetrahydropterines: 2, 3
- Glycerolipid and Glycerophospholipid Metabolism in Bacteria: 2, 4
- Threonine degradation: 1, 1
- CMP-N-acetylneuraminate Biosynthesis: 1, 1
- Trehalose Biosynthesis: 1, 1
- Methicillin resistance in Staphylococci: 1, 1
- Lysine degradation: 1, 1
- Aromatic amino acid degradation: 1, 1
- Protein Acetylation and Deacetylation in Bacteria: 1, 2
- Di-Inositol-Phosphate biosynthesis: 1, 2
- Calvin-Benson cycle: 1, 1
- Menaquinone and Phylloquinone Biosynthesis: 1, 1
- Lipid A-Ara4N pathway ( Polymyxin resistance ): 1, 3
- Pterin biosynthesis: 1, 1
- Glu-tRNA(Gln) transamidation: 1, 1
- Glycolate, glyoxylate interconversions: 1, 1
- Chorismate Synthesis: 1, 1
- Teichoic and lipoteichoic acids biosynthesis: 1, 1
- D-ribose utilization: 1, 1
- Nudix proteins (nucleoside triphosphate hydrolases): 1, 1
- Threonine anaerobic catabolism gene cluster: 1, 1
- Maltose and Maltodextrin Utilization: 1, 1
- Sucrose Metabolism: 1, 1
- Phenylalanine synthesis: 1, 2
- Glutathione synthesis: 1, 1
- Mannose Metabolism: 1, 2
- Serine-glyoxylate cycle: 1, 2
- Propanediol utilization: 1, 1
- Formate dehydrogenase: 1, 1
- tRNA processing: 1, 5
- Terminal cytochrome C oxidases: 1, 8
- Transport of Nickel and Cobalt: 1, 7
- Glyoxylate Synthesis: 1, 1

Biomass reaction Biomass: 34.7965 H2O + 40.1701 ATP + 0.00407098 NAD + 0.00407098 NADP + 0.00407098 CoA + 0.00407098 FAD + 0.00407098 Pyridoxal phosphate + 0.00407098 S-Adenosyl-L-methionine + 0.256013 L-Glutamate + 0.00407098 Heme + 0.00407098 Mn2+ + 0.595803 Glycine + 0.00407098 Zn2+ + 0.500058 L-Alanine + 0.209101 GTP + 0.333546 L-Lysine + 0.234679 L-Aspartate + 0.00407098 GSH + 0.00407098 Sulfate + 0.288275 L-Arginine + 0.129877 CTP + 0.256013 L-Glutamine + 0.209702 L-Serine + 0.00407098 TPP + 0.00407098 Cu2+ + 0.149341 L-Methionine + 0.140267 UTP + 0.00407098 Ca2+ + 0.0551573 L-Tryptophan + 0.180562 L-Phenylalanine + 0.134251 L-Tyrosine + 0.0889802 L-Cysteine + 0.00407098 Tetrahydrofolate + 0.00407098 Cl- + 0.438657 L-Leucine + 0.00758263 dATP + 0.00407098 Putrescine + 0.0926226 L-Histidine + 0.215426 L-Proline + 0.234679 L-Asparagine + 0.00407098 Co2+ + 0.411598 L-Valine + 0.246647 L-Threonine + 0.00407098 10-Formyltetrahydrofolate + 0.00407098 K+ + 0.00407098 Riboflavin + 0.015908 dGTP + 0.00407098 Mg_Mg + 0.00407098 Spermidine + 0.282551 L-Isoleucine + 0.00407098 5-Methyltetrahydrofolate + 0.015908 dCTP + 0.00758263 TTP + 0.00407098 Siroheme + 0.0290879 Bactoprenyl diphosphate + 0.00407098 Fe2+ + 0.00407098 fe3 + 0.00407098 ACP + 0.0290879 core oligosaccharide lipid A + 0.0142006 Phosphatidylglycerol dioctadecanoyl + 0.00407098 Ubiquinone-8 + 0.0290879 Peptidoglycan polymer (n subunits) + 0.0142006 Diisoheptadecanoylphosphatidylglycerol + 0.0142006 Dianteisoheptadecanoylphosphatidylglycerol + 0.0142006 Stearoylcardiolipin (B. subtilis) + 0.0142006 Isoheptadecanoylcardiolipin (B. subtilis) + 0.0142006 Anteisoheptadecanoylcardiolipin (B. subtilis) + Protein biosynthesis + DNA replication + RNA transcription => 40 ADP + 39.9959 Phosphate + 0.602402 PPi + 40 H+ + Biomass + 0.00407098 apo-ACP + 0.0290879 Peptidoglycan polymer (n-1 subunits)